Purine and Pyrimidine Biosynthesis in an organism or community that the file does not name
Subsystem of NT5003 (franciscozorrilla/melanie_screen_GEMs), a genome-scale metabolic model of an organism or community that the file does not name. It holds 24 reactions and 25 genes.
The model file names no subsystems; reactions are grouped by the subsystem or pathway that their identifiers have in BiGG, VMH, KEGG or MetaCyc, so a group may be only a fragment of its pathway.

reaction | equation | compartment | EC | gene rule | PMID
ADSS: Adenylosuccinate synthase | L-Aspartate + GTP + IMP -> N6-(1,2-Dicarboxyethyl)-AMP + GDP + 2 H+ + Phosphate | cytosol | 6.3.4.4 | NZ_CP069563_1_3847 | -
ADSL1r: Adenylsuccinate lyase | N6-(1,2-Dicarboxyethyl)-AMP <-> AMP + Fumarate | cytosol | 4.3.2.2 | NZ_CP069563_1_3284 | -
ADSL2r: Adenylosuccinate lyase | (S)-2-[5-Amino-1-(5-phospho-D-ribosyl)imidazole-4-carboxamido]succinate <-> 5-Amino-1-(5-Phospho-D-ribosyl)imidazole-4-carboxamide + Fumarate | cytosol | 4.3.2.2 | NZ_CP069563_1_3284 | -
AICART: Phosphoribosylaminoimidazolecarboxamide formyltransferase | 10-Formyltetrahydrofolate + 5-Amino-1-(5-Phospho-D-ribosyl)imidazole-4-carboxamide <-> 5-Formamido-1-(5-phospho-D-ribosyl)imidazole-4-carboxamide + 5,6,7,8-Tetrahydrofolate | cytosol | 2.1.2.3 | NZ_CP069563_1_119 or NZ_CP069563_1_3204 | -
IMPC: IMP cyclohydrolase | H2O + IMP <-> 5-Formamido-1-(5-phospho-D-ribosyl)imidazole-4-carboxamide | cytosol | 3.5.4.10 | NZ_CP069563_1_119 or NZ_CP069563_1_3204 | -
GARFT: Phosphoribosylglycinamide formyltransferase | 10-Formyltetrahydrofolate + N1-(5-Phospho-D-ribosyl)glycinamide <-> N2-Formyl-N1-(5-phospho-D-ribosyl)glycinamide + H+ + 5,6,7,8-Tetrahydrofolate | cytosol | 2.1.2.2 | NZ_CP069563_1_2612 or NZ_CP069563_1_679 | -
PRFGS: Phosphoribosylformylglycinamidine synthase | ATP + N2-Formyl-N1-(5-phospho-D-ribosyl)glycinamide + L-Glutamine + H2O -> ADP + 2-(Formamido)-N1-(5-phospho-D-ribosyl)acetamidine + L-Glutamate + H+ + Phosphate | cytosol | 6.3.5.3 | NZ_CP069563_1_3945 | -
PRAIS: Phosphoribosylaminoimidazole synthase | ATP + 2-(Formamido)-N1-(5-phospho-D-ribosyl)acetamidine -> ADP + 5-amino-1-(5-phospho-D-ribosyl)imidazole + 2 H+ + Phosphate | cytosol | 6.3.3.1 | NZ_CP069563_1_2007 | -
ASPCT: Aspartate carbamoyltransferase | L-Aspartate + Carbamoyl phosphate -> N-Carbamoyl-L-aspartate + H+ + Phosphate | cytosol | 2.1.3.2 | NZ_CP069563_1_152 or NZ_CP069563_1_642 or (NZ_CP069563_1_642 and NZ_CP069563_1_643) | -
DHORTS: Dihydroorotase | (S)-Dihydroorotate + H2O <-> N-Carbamoyl-L-aspartate + H+ | cytosol | 3.5.2.3 | NZ_CP069563_1_152 or NZ_CP069563_1_4133 | -
CTPS2: CTP synthase (glutamine) | ATP + L-Glutamine + H2O + UTP -> ADP + CTP + L-Glutamate + 2 H+ + Phosphate | cytosol | 6.3.4.2 | NZ_CP069563_1_186 | -
DHORD2: Dihydoorotic acid dehydrogenase (quinone8) | (S)-Dihydroorotate + Ubiquinone-8 -> Orotate + Ubiquinol-8 | cytosol | - | NZ_CP069563_1_687 | -
ORPT: Orotate phosphoribosyltransferase | Orotidine 5'-phosphate + Diphosphate <-> Orotate + 5-Phospho-alpha-D-ribose 1-diphosphate | cytosol | 2.4.2.10 | NZ_CP069563_1_2343 | -
GLUPRT: Glutamine phosphoribosyldiphosphate amidotransferase | L-Glutamine + H2O + 5-Phospho-alpha-D-ribose 1-diphosphate -> L-Glutamate + Diphosphate + 5-Phospho-beta-D-ribosylamine | cytosol | 2.4.2.14 | NZ_CP069563_1_150 or NZ_CP069563_1_1687 | -
PRAGSr: Phosphoribosylglycinamide synthase | ATP + Glycine + 5-Phospho-beta-D-ribosylamine <-> ADP + N1-(5-Phospho-D-ribosyl)glycinamide + H+ + Phosphate | cytosol | 6.3.4.13 | NZ_CP069563_1_2691 | -
GART: GAR transformylase-T | ATP + Formate + N1-(5-Phospho-D-ribosyl)glycinamide -> ADP + N2-Formyl-N1-(5-phospho-D-ribosyl)glycinamide + H+ + Phosphate | cytosol | 2.1.2.- | NZ_CP069563_1_679 | -
DHORD5: Dihydroorotic acid (menaquinone-8) | (S)-Dihydroorotate + Menaquinone 8 -> Menaquinol 8 + Orotate | cytosol | - | NZ_CP069563_1_394 or NZ_CP069563_1_687 or (NZ_CP069563_1_394 and NZ_CP069563_1_395) | -
DHORDi: Dihydoorotic acid dehydrogenase  irreversible | (S)-Dihydroorotate + O2 -> Hydrogen peroxide + Orotate | cytosol | 1.3.99.11 | NZ_CP069563_1_395 | -
IMPD: IMP dehydrogenase | H2O + IMP + NAD+ -> H+ + NADH + Xanthosine 5'-phosphate | cytosol | 1.1.1.205 | NZ_CP069563_1_3230 | -
GMPS: GMP synthase | ATP + Ammonium + Xanthosine 5'-phosphate -> AMP + GMP + 2 H+ + Diphosphate | cytosol | 6.3.5.2 | NZ_CP069563_1_1954 | -
GK2: Guanylate kinase  GMPdATP | DATP + GMP <-> DADP + GDP | cytosol | 2.7.4.8 | NZ_CP069563_1_3565 | -
GMPS2: GMP synthase | ATP + L-Glutamine + H2O + Xanthosine 5'-phosphate -> AMP + L-Glutamate + GMP + 2 H+ + Diphosphate | cytosol | 6.3.5.2 | NZ_CP069563_1_1954 | -
OMPDC: Orotidine-5'-phosphate decarboxylase | H+ + Orotidine 5'-phosphate -> CO2 + UMP | cytosol | 4.1.1.23 | NZ_CP069563_1_2009 | -
PRASCSi: Phosphoribosylaminoimidazolesuccinocarboxamide synthase | 5-amino-1-(5-phospho-D-ribosyl)imidazole-4-carboxylate + L-Aspartate + ATP -> (S)-2-[5-Amino-1-(5-phospho-D-ribosyl)imidazole-4-carboxamido]succinate + ADP + H+ + Phosphate | cytosol | 6.3.2.6 | NZ_CP069563_1_2001 | -

Genes: NZ_CP069563_1_3284, NZ_CP069563_1_3847, NZ_CP069563_1_119, NZ_CP069563_1_3204, NZ_CP069563_1_152, NZ_CP069563_1_642, NZ_CP069563_1_643, NZ_CP069563_1_186, NZ_CP069563_1_687, NZ_CP069563_1_394, NZ_CP069563_1_395, NZ_CP069563_1_4133, NZ_CP069563_1_2612, NZ_CP069563_1_679, NZ_CP069563_1_3565, NZ_CP069563_1_150, NZ_CP069563_1_1687, NZ_CP069563_1_1954, NZ_CP069563_1_3230, NZ_CP069563_1_2009, NZ_CP069563_1_2343, NZ_CP069563_1_2691, NZ_CP069563_1_2007, NZ_CP069563_1_2001, NZ_CP069563_1_3945